Th2_Cell_SpecificModel (HelikarLab/COMO): Transport, extracellular (part 4 of 8)
Organism: Homo sapiens
1123 reactions and 104 genes.

436. L-Threonine/L-Asparagine Na-Dependent Exchange (Thr-L In)
   L-Asparagine [cytoplasm] + Sodium [extracellular] + L-Threonine [extracellular] → L-Asparagine [extracellular] + Sodium [cytoplasm] + L-Threonine [cytoplasm]
   Genes: SLC1A5
   Evidence: PMID 14530974
   Note: SAB  see Kanai and Hediger 2004 (2003), PMID 14530974

437. Y+Lat2 Utilized Transport
   L-Asparagine [extracellular] + L-Isoleucine [cytoplasm] + Sodium [extracellular] → L-Asparagine [cytoplasm] + L-Isoleucine [extracellular] + Sodium [cytoplasm]
   Genes: SLC7A6

438. Y+Lat2 Utilized Transport
   Glycine [cytoplasm] + L-Isoleucine [extracellular] + Sodium [extracellular] → Glycine [extracellular] + L-Isoleucine [cytoplasm] + Sodium [cytoplasm]
   Genes: SLC7A6

439. Transport of Glycine via Sodium Symport
   Glycine [extracellular] + Sodium [extracellular] → Glycine [cytoplasm] + Sodium [cytoplasm]
   Genes: SLC38A1 or SLC6A14 or SLC38A2 or SLC38A4 or ((SLC6A19) and (CLTRN)) or ((SLC6A19) and (ACE2))
   Note: SAB irreversible

440. Y+Lat2 Utilized Transport
   Glycine [cytoplasm] + Sodium [extracellular] + L-Serine [extracellular] → Glycine [extracellular] + Sodium [cytoplasm] + L-Serine [cytoplasm]
   Genes: SLC7A6

441. Y+Lat2 Utilized Transport
   L-Glutamine [cytoplasm] + Glycine [extracellular] + Sodium [extracellular] → L-Glutamine [extracellular] + Glycine [cytoplasm] + Sodium [cytoplasm]
   Genes: SLC7A6

442. L-Cysteine/L-Glutamine Na-Dependent Exchange (Gln-L In)
   L-Cysteine [cytoplasm] + L-Glutamine [extracellular] + Sodium [extracellular] → L-Cysteine [extracellular] + L-Glutamine [cytoplasm] + Sodium [cytoplasm]
   Genes: SLC1A5
   Evidence: PMID 14530974
   Note: SAB  see Kanai and Hediger 2004 (2003), PMID 14530974

443. L-Cysteine/L-Glutamine Na-Dependent Exchange (Cys-L In)
   L-Cysteine [extracellular] + L-Glutamine [cytoplasm] + Sodium [extracellular] → L-Cysteine [cytoplasm] + L-Glutamine [extracellular] + Sodium [cytoplasm]
   Genes: SLC1A5
   Evidence: PMID 14530974
   Note: SAB  see Kanai and Hediger 2004 (2003), PMID 14530974

444. Y+Lat2 Utilized Transport
   L-Cysteine [cytoplasm] + Glycine [extracellular] + Sodium [extracellular] → L-Cysteine [extracellular] + Glycine [cytoplasm] + Sodium [cytoplasm]
   Genes: SLC7A6

445. L-Serine/L-Cysteine Na-Dependent Exchange (Cys-L In)
   L-Cysteine [extracellular] + Sodium [extracellular] + L-Serine [cytoplasm] → L-Cysteine [cytoplasm] + Sodium [cytoplasm] + L-Serine [extracellular]
   Genes: SLC1A4 or SLC1A5
   Evidence: PMID 14530974
   Note: SAB  see Kanai and Hediger 2004 (2003), PMID 14530974

446. Y+Lat2 Utilized Transport
   L-Cysteine [cytoplasm] + L-Methionine [extracellular] + Sodium [extracellular] → L-Cysteine [extracellular] + L-Methionine [cytoplasm] + Sodium [cytoplasm]
   Genes: SLC7A6

447. Transport of L-Cysteine via Sodium Symport, Reversible
   L-Cysteine [extracellular] + Sodium [extracellular] → L-Cysteine [cytoplasm] + Sodium [cytoplasm]
   Genes: SLC6A14 or SLC38A2 or ((SLC6A19) and (CLTRN)) or ((SLC6A19) and (ACE2))

448. Y+Lat2 Utilized Transport
   L-Cysteine [cytoplasm] + Sodium [extracellular] + L-Tryptophan [extracellular] → L-Cysteine [extracellular] + Sodium [cytoplasm] + L-Tryptophan [cytoplasm]
   Genes: SLC7A6

449. L-Cysteine/L-Threonine Na-Dependent Exchange (Cys-L In)
   L-Cysteine [extracellular] + Sodium [extracellular] + L-Threonine [cytoplasm] → L-Cysteine [cytoplasm] + Sodium [cytoplasm] + L-Threonine [extracellular]
   Genes: SLC1A4 or SLC1A5
   Evidence: PMID 14530974
   Note: SAB  see Kanai and Hediger 2004 (2003), PMID 14530974

450. Y+Lat2 Utilized Transport
   L-Cysteine [cytoplasm] + Sodium [extracellular] + L-Phenylalanine [extracellular] → L-Cysteine [extracellular] + Sodium [cytoplasm] + L-Phenylalanine [cytoplasm]
   Genes: SLC7A6

451. Y+Lat2 Utilized Transport
   L-Cysteine [extracellular] + Glycine [cytoplasm] + Sodium [extracellular] → L-Cysteine [cytoplasm] + Glycine [extracellular] + Sodium [cytoplasm]
   Genes: SLC7A6

452. Y+Lat2 Utilized Transport
   L-Cysteine [cytoplasm] + Sodium [extracellular] + L-Tyrosine [extracellular] → L-Cysteine [extracellular] + Sodium [cytoplasm] + L-Tyrosine [cytoplasm]
   Genes: SLC7A6

453. Y+Lat2 Utilized Transport
   L-Cysteine [extracellular] + L-Methionine [cytoplasm] + Sodium [extracellular] → L-Cysteine [cytoplasm] + L-Methionine [extracellular] + Sodium [cytoplasm]
   Genes: SLC7A6

454. Y+Lat2 Utilized Transport
   L-Cysteine [cytoplasm] + L-Leucine [extracellular] + Sodium [extracellular] → L-Cysteine [extracellular] + L-Leucine [cytoplasm] + Sodium [cytoplasm]
   Genes: SLC7A6

455. Y+Lat2 Utilized Transport
   L-Cysteine [extracellular] + Sodium [extracellular] + L-Tryptophan [cytoplasm] → L-Cysteine [cytoplasm] + Sodium [cytoplasm] + L-Tryptophan [extracellular]
   Genes: SLC7A6

456. Y+Lat2 Utilized Transport
   L-Cysteine [cytoplasm] + Sodium [extracellular] + L-Proline [extracellular] → L-Cysteine [extracellular] + Sodium [cytoplasm] + L-Proline [cytoplasm]
   Genes: SLC7A6

457. Y+Lat2 Utilized Transport
   L-Cysteine [extracellular] + Sodium [extracellular] + L-Phenylalanine [cytoplasm] → L-Cysteine [cytoplasm] + Sodium [cytoplasm] + L-Phenylalanine [extracellular]
   Genes: SLC7A6

458. Y+Lat2 Utilized Transport
   L-Cysteine [cytoplasm] + Sodium [extracellular] + L-Valine [extracellular] → L-Cysteine [extracellular] + Sodium [cytoplasm] + L-Valine [cytoplasm]
   Genes: SLC7A6

459. Y+Lat2 Utilized Transport
   L-Cysteine [extracellular] + Sodium [extracellular] + L-Tyrosine [cytoplasm] → L-Cysteine [cytoplasm] + Sodium [cytoplasm] + L-Tyrosine [extracellular]
   Genes: SLC7A6

460. Y+Lat2 Utilized Transport
   L-Cysteine [cytoplasm] + L-Homoserine [extracellular] + Sodium [extracellular] → L-Cysteine [extracellular] + L-Homoserine [cytoplasm] + Sodium [cytoplasm]
   Genes: SLC7A6

461. Y+Lat2 Utilized Transport
   L-Cysteine [extracellular] + L-Leucine [cytoplasm] + Sodium [extracellular] → L-Cysteine [cytoplasm] + L-Leucine [extracellular] + Sodium [cytoplasm]
   Genes: SLC7A6

462. Y+Lat2 Utilized Transport
   L-Cysteine [cytoplasm] + L-Isoleucine [extracellular] + Sodium [extracellular] → L-Cysteine [extracellular] + L-Isoleucine [cytoplasm] + Sodium [cytoplasm]
   Genes: SLC7A6

463. Y+Lat2 Utilized Transport
   L-Cysteine [extracellular] + Sodium [extracellular] + L-Proline [cytoplasm] → L-Cysteine [cytoplasm] + Sodium [cytoplasm] + L-Proline [extracellular]
   Genes: SLC7A6

464. L-Serine/L-Cysteine Na-Dependent Exchange (Ser-L In)
   L-Cysteine [cytoplasm] + Sodium [extracellular] + L-Serine [extracellular] → L-Cysteine [extracellular] + Sodium [cytoplasm] + L-Serine [cytoplasm]
   Genes: SLC1A4 or SLC1A5
   Evidence: PMID 14530974
   Note: SAB  see Kanai and Hediger 2004 (2003), PMID 14530974

465. Y+Lat2 Utilized Transport
   L-Cysteine [extracellular] + Sodium [extracellular] + L-Valine [cytoplasm] → L-Cysteine [cytoplasm] + Sodium [cytoplasm] + L-Valine [extracellular]
   Genes: SLC7A6

466. L-Cysteine/L-Threonine Na-Dependent Exchange (Thr-L In)
   L-Cysteine [cytoplasm] + Sodium [extracellular] + L-Threonine [extracellular] → L-Cysteine [extracellular] + Sodium [cytoplasm] + L-Threonine [cytoplasm]
   Genes: SLC1A4 or SLC1A5
   Evidence: PMID 14530974
   Note: SAB  see Kanai and Hediger 2004 (2003), PMID 14530974

467. Y+Lat2 Utilized Transport
   L-Cysteine [extracellular] + L-Homoserine [cytoplasm] + Sodium [extracellular] → L-Cysteine [cytoplasm] + L-Homoserine [extracellular] + Sodium [cytoplasm]
   Genes: SLC7A6

468. Y+Lat2 Utilized Transport
   Glycine [cytoplasm] + L-Homoserine [extracellular] + Sodium [extracellular] → Glycine [extracellular] + L-Homoserine [cytoplasm] + Sodium [cytoplasm]
   Genes: SLC7A6

469. Y+Lat2 Utilized Transport
   Glycine [extracellular] + Sodium [extracellular] + L-Serine [cytoplasm] → Glycine [cytoplasm] + Sodium [cytoplasm] + L-Serine [extracellular]
   Genes: SLC7A6

470. Y+Lat2 Utilized Transport
   Glycine [cytoplasm] + L-Methionine [extracellular] + Sodium [extracellular] → Glycine [extracellular] + L-Methionine [cytoplasm] + Sodium [cytoplasm]
   Genes: SLC7A6

471. Y+Lat2 Utilized Transport
   Glycine [extracellular] + L-Methionine [cytoplasm] + Sodium [extracellular] → Glycine [cytoplasm] + L-Methionine [extracellular] + Sodium [cytoplasm]
   Genes: SLC7A6

472. Y+Lat2 Utilized Transport
   Glycine [cytoplasm] + Sodium [extracellular] + L-Tryptophan [extracellular] → Glycine [extracellular] + Sodium [cytoplasm] + L-Tryptophan [cytoplasm]
   Genes: SLC7A6

473. Y+Lat2 Utilized Transport
   Glycine [extracellular] + Sodium [extracellular] + L-Tryptophan [cytoplasm] → Glycine [cytoplasm] + Sodium [cytoplasm] + L-Tryptophan [extracellular]
   Genes: SLC7A6

474. Y+Lat2 Utilized Transport
   Glycine [cytoplasm] + Sodium [extracellular] + L-Phenylalanine [extracellular] → Glycine [extracellular] + Sodium [cytoplasm] + L-Phenylalanine [cytoplasm]
   Genes: SLC7A6

475. Y+Lat2 Utilized Transport
   Glycine [extracellular] + Sodium [extracellular] + L-Phenylalanine [cytoplasm] → Glycine [cytoplasm] + Sodium [cytoplasm] + L-Phenylalanine [extracellular]
   Genes: SLC7A6

476. Y+Lat2 Utilized Transport
   Glycine [cytoplasm] + Sodium [extracellular] + L-Tyrosine [extracellular] → Glycine [extracellular] + Sodium [cytoplasm] + L-Tyrosine [cytoplasm]
   Genes: SLC7A6

477. Y+Lat2 Utilized Transport
   Glycine [extracellular] + Sodium [extracellular] + L-Tyrosine [cytoplasm] → Glycine [cytoplasm] + Sodium [cytoplasm] + L-Tyrosine [extracellular]
   Genes: SLC7A6

478. Y+Lat2 Utilized Transport
   Glycine [cytoplasm] + L-Leucine [extracellular] + Sodium [extracellular] → Glycine [extracellular] + L-Leucine [cytoplasm] + Sodium [cytoplasm]
   Genes: SLC7A6

479. Y+Lat2 Utilized Transport
   Glycine [extracellular] + L-Leucine [cytoplasm] + Sodium [extracellular] → Glycine [cytoplasm] + L-Leucine [extracellular] + Sodium [cytoplasm]
   Genes: SLC7A6

480. Y+Lat2 Utilized Transport
   Glycine [cytoplasm] + Sodium [extracellular] + L-Proline [extracellular] → Glycine [extracellular] + Sodium [cytoplasm] + L-Proline [cytoplasm]
   Genes: SLC7A6

481. Y+Lat2 Utilized Transport
   Glycine [extracellular] + Sodium [extracellular] + L-Proline [cytoplasm] → Glycine [cytoplasm] + Sodium [cytoplasm] + L-Proline [extracellular]
   Genes: SLC7A6

482. Y+Lat2 Utilized Transport
   Glycine [cytoplasm] + Sodium [extracellular] + L-Valine [extracellular] → Glycine [extracellular] + Sodium [cytoplasm] + L-Valine [cytoplasm]
   Genes: SLC7A6

483. Y+Lat2 Utilized Transport
   Glycine [extracellular] + Sodium [extracellular] + L-Valine [cytoplasm] → Glycine [cytoplasm] + Sodium [cytoplasm] + L-Valine [extracellular]
   Genes: SLC7A6

484. Y+Lat2 Utilized Transport
   Glycine [cytoplasm] + Sodium [extracellular] + L-Threonine [extracellular] → Glycine [extracellular] + Sodium [cytoplasm] + L-Threonine [cytoplasm]
   Genes: SLC7A6

485. Y+Lat2 Utilized Transport
   Glycine [extracellular] + Sodium [extracellular] + L-Threonine [cytoplasm] → Glycine [cytoplasm] + Sodium [cytoplasm] + L-Threonine [extracellular]
   Genes: SLC7A6

486. Y+Lat2 Utilized Transport
   L-Methionine [cytoplasm] + Sodium [extracellular] + L-Threonine [extracellular] → L-Methionine [extracellular] + Sodium [cytoplasm] + L-Threonine [cytoplasm]
   Genes: SLC7A6

487. L-Methionine Transport in via Sodium Symport
   L-Methionine [extracellular] + Sodium [extracellular] → L-Methionine [cytoplasm] + Sodium [cytoplasm]
   Genes: SLC38A1 or SLC6A14 or SLC38A2 or SLC22A5 or ((SLC6A19) and (CLTRN)) or ((SLC6A19) and (ACE2))

488. Y+Lat2 Utilized Transport
   L-Glutamine [extracellular] + L-Methionine [cytoplasm] + Sodium [extracellular] → L-Glutamine [cytoplasm] + L-Methionine [extracellular] + Sodium [cytoplasm]
   Genes: SLC7A6

489. Y+Lat2 Utilized Transport
   L-Glutamine [cytoplasm] + L-Methionine [extracellular] + Sodium [extracellular] → L-Glutamine [extracellular] + L-Methionine [cytoplasm] + Sodium [cytoplasm]
   Genes: SLC7A6

490. L-Serine/L-Glutamine Na-Dependent Exchange (Gln-L In)
   L-Glutamine [extracellular] + Sodium [extracellular] + L-Serine [cytoplasm] → L-Glutamine [cytoplasm] + Sodium [cytoplasm] + L-Serine [extracellular]
   Genes: SLC1A5
   Evidence: PMID 14530974
   Note: SAB  see Kanai and Hediger 2004 (2003), PMID 14530974

491. Y+Lat2 Utilized Transport
   L-Glutamine [cytoplasm] + Sodium [extracellular] + L-Tryptophan [extracellular] → L-Glutamine [extracellular] + Sodium [cytoplasm] + L-Tryptophan [cytoplasm]
   Genes: SLC7A6

492. Transport of L-Glutamine via Sodium Symport, Reversible
   L-Glutamine [extracellular] + Sodium [extracellular] → L-Glutamine [cytoplasm] + Sodium [cytoplasm]
   Genes: SLC38A1 or SLC6A14 or SLC38A2 or SLC38A4 or ((SLC6A19) and (CLTRN)) or ((SLC6A19) and (ACE2))

493. Y+Lat2 Utilized Transport
   L-Glutamine [cytoplasm] + Sodium [extracellular] + L-Phenylalanine [extracellular] → L-Glutamine [extracellular] + Sodium [cytoplasm] + L-Phenylalanine [cytoplasm]
   Genes: SLC7A6

494. L-Threonine/L-Glutamine Na-Dependent Exchange (Gln-L In)
   L-Glutamine [extracellular] + Sodium [extracellular] + L-Threonine [cytoplasm] → L-Glutamine [cytoplasm] + Sodium [cytoplasm] + L-Threonine [extracellular]
   Genes: SLC1A5
   Evidence: PMID 14530974
   Note: SAB  see Kanai and Hediger 2004 (2003), PMID 14530974

495. Y+Lat2 Utilized Transport
   L-Glutamine [cytoplasm] + Sodium [extracellular] + L-Tyrosine [extracellular] → L-Glutamine [extracellular] + Sodium [cytoplasm] + L-Tyrosine [cytoplasm]
   Genes: SLC7A6

496. Transport of Glutamine by Y+Lat1 Or Y+Lat2 with Symporter of H
   L-Arginine [cytoplasm] + L-Glutamine [extracellular] + H+ [extracellular] → L-Arginine [extracellular] + L-Glutamine [cytoplasm] + H+ [cytoplasm]
   Genes: ((SLC3A2) and (SLC7A6)) or ((SLC7A7) and (SLC3A2))
   Evidence: PMID 11546643
   Note: y+LAT1 and y+LAT2 transporters requires CD98 for sequesterization to the plasma membrane. Acts as an amino acid exchanger, with influx of neutral aminoa acids and efflux of cationic amino acid, requires Na+ for optimal activity. Can also operate with H+ in absence of Na+ (PMID: 11546643).

497. Arginine/Lysine Exchanger (Arg In)
   L-Arginine [extracellular] + L-Lysine [cytoplasm] → L-Arginine [cytoplasm] + L-Lysine [extracellular]
   Genes: (SLC7A6) and (SLC3A2)
   Evidence: PMID 14770310
   Note: SAB  see PMID 14770310

498. L-Arginine Transport via Diffusion
   L-Arginine [extracellular] ⇌ L-Arginine [cytoplasm]
   Genes: SLC7A1 or SLC7A2 or SLC7A3
   Note: taken from RBC model

499. Transport of L-Histidine by Y+Lat1 Or Y+Lat2 Transporters
   L-Arginine [cytoplasm] + L-Histidine [extracellular] + Sodium [extracellular] → L-Arginine [extracellular] + L-Histidine [cytoplasm] + Sodium [cytoplasm]
   Genes: ((SLC3A2) and (SLC7A6)) or ((SLC7A7) and (SLC3A2))
   Evidence: PMID 11546643
   Note: y+LAT1 and y+LAT2 transporters requires CD98 for sequesterization to the plasma membrane. Acts as an amino acid exchanger, with influx of neutral aminoa acids and efflux of cationic amino acid, requires Na+ for optimal activity. Can also operate with H+ in absence of Na+ (PMID: 11546643).

500. Transport by Y+Lat-2 into Extracellular Space
   N(1)-Acetylspermidine [cytoplasm] + L-Arginine [extracellular] → N(1)-Acetylspermidine [extracellular] + L-Arginine [cytoplasm]
   Genes: (SLC7A6) and (SLC3A2)
   Note: Transport by DAX, which is a heterodimer composed of SLC3A2 and a y+ LAT light chain

501. Transport of Histidine by Y+Lat1 Or Y+Lat2 with Symporter of H
   L-Arginine [cytoplasm] + H+ [extracellular] + L-Histidine [extracellular] → L-Arginine [extracellular] + H+ [cytoplasm] + L-Histidine [cytoplasm]
   Genes: ((SLC3A2) and (SLC7A6)) or ((SLC7A7) and (SLC3A2))
   Evidence: PMID 11546643
   Note: y+LAT1 and y+LAT2 transporters requires CD98 for sequesterization to the plasma membrane. Acts as an amino acid exchanger, with influx of neutral aminoa acids and efflux of cationic amino acid, requires Na+ for optimal activity. Can also operate with H+ in absence of Na+ (PMID: 11546643).

502. Y+Lat2 Utilized Transport
   L-Arginine [extracellular] + Ornithine [cytoplasm] ⇌ L-Arginine [cytoplasm] + Ornithine [extracellular]
   Genes: SLC7A6

503. Transport of Leucine by Y+Lat1 Or Y+Lat2 with Symporter of H
   L-Arginine [cytoplasm] + H+ [extracellular] + L-Leucine [extracellular] → L-Arginine [extracellular] + H+ [cytoplasm] + L-Leucine [cytoplasm]
   Genes: ((SLC3A2) and (SLC7A6)) or ((SLC7A7) and (SLC3A2))
   Evidence: PMID 11546643
   Note: y+LAT1 and y+LAT2 transporters requires CD98 for sequesterization to the plasma membrane. Acts as an amino acid exchanger, with influx of neutral aminoa acids and efflux of cationic amino acid, requires Na+ for optimal activity. Can also operate with H+ in absence of Na+ (PMID: 11546643).

504. Y+Lat2 Utilized Transport
   L-Arginine [extracellular] + L-Histidine [cytoplasm] ⇌ L-Arginine [cytoplasm] + L-Histidine [extracellular]
   Genes: SLC7A6

505. Transport of Methionine by Y+Lat1 Or Y+Lat2 with Symporter of H
   L-Arginine [cytoplasm] + H+ [extracellular] + L-Methionine [extracellular] → L-Arginine [extracellular] + H+ [cytoplasm] + L-Methionine [cytoplasm]
   Genes: ((SLC3A2) and (SLC7A6)) or ((SLC7A7) and (SLC3A2))
   Evidence: PMID 11546643
   Note: y+LAT1 and y+LAT2 transporters requires CD98 for sequesterization to the plasma membrane. Acts as an amino acid exchanger, with influx of neutral aminoa acids and efflux of cationic amino acid, requires Na+ for optimal activity. Can also operate with H+ in absence of Na+ (PMID: 11546643).

506. Y+Lat2 Utilized Transport
   L-Arginine [extracellular] + L-Citrulline [cytoplasm] ⇌ L-Arginine [cytoplasm] + L-Citrulline [extracellular]
   Genes: SLC7A6

507. Transport of Phenylalanine by Y+Lat1 Or Y+Lat2 with Symport of H
   L-Arginine [cytoplasm] + H+ [extracellular] + L-Phenylalanine [extracellular] → L-Arginine [extracellular] + H+ [cytoplasm] + L-Phenylalanine [cytoplasm]
   Genes: ((SLC3A2) and (SLC7A6)) or ((SLC7A7) and (SLC3A2))
   Evidence: PMID 11546643
   Note: y+LAT1 and y+LAT2 transporters requires CD98 for sequesterization to the plasma membrane. Acts as an amino acid exchanger, with influx of neutral aminoa acids and efflux of cationic amino acid, requires Na+ for optimal activity. Can also operate with H+ in absence of Na+ (PMID: 11546643).

508. Transport of Methyl-Histidine by System L Transport (Lat2)
   3-Methylhistidine [extracellular] + L-Phenylalanine [cytoplasm] ⇌ 3-Methylhistidine [cytoplasm] + L-Phenylalanine [extracellular]
   Note: If these effects were truly competitive then 3-methylhistidine may be transferred across cell membranes by carrier(s) responsible for glutamine, asparagine and histidine transfer (system N) and/or systems L and ASC. If transport is via the glutamine carrier then the interference by leucine (a system L substrate) and cysteine (a typical ASC substrate) could be non-competitive as occurs in the case of the uptake of glutamine itself (Hundal et al. 1987).

509. Transport of Methyl-Histidine by System N Transport
   3-Methylhistidine [cytoplasm] + Sodium [cytoplasm] ⇌ 3-Methylhistidine [extracellular] + Sodium [extracellular]
   Note: If these effects were truly competitive then 3-methylhistidine may be transferred across cell membranes by carrier(s) responsible for glutamine, asparagine and histidine transfer (system N) and/or systems L and ASC. If transport is via the glutamine carrier then the interference by leucine (a system L substrate) and cysteine (a typical ASC substrate) could be non-competitive as occurs in the case of the uptake of glutamine itself (Hundal et al. 1987).

510. Transport of Methyl-Histidine by System L Transport (Lat1)
   3-Methylhistidine [extracellular] + L-Leucine [cytoplasm] ⇌ 3-Methylhistidine [cytoplasm] + L-Leucine [extracellular]
   Note: If these effects were truly competitive then 3-methylhistidine may be transferred across cell membranes by carrier(s) responsible for glutamine, asparagine and histidine transfer (system N) and/or systems L and ASC. If transport is via the glutamine carrier then the interference by leucine (a system L substrate) and cysteine (a typical ASC substrate) could be non-competitive as occurs in the case of the uptake of glutamine itself (Hundal et al. 1987).

511. Transport of 3-O-Methyldopa
   3-O-Methyldopa [extracellular] + L-Leucine [cytoplasm] ⇌ 3-O-Methyldopa [cytoplasm] + L-Leucine [extracellular]
   Note: These results indicated that the transcellular transport of L-alpha-methyldopa (L-alpha-MD) through the polarized Caco-2 cell monolayer was carrier mediated via the large neutral amino acid (LNAA) carrier. The similarities in the characteristics of L-alpha-MD transport exhibited by the Caco-2 model system and other intestinal models in vitro further substantiate the usefulness of this cell culture model for studying the intestinal transport of nutrients and drugs.

512. Transport of L-Leucine via Sodium Symport
   L-Leucine [extracellular] + Sodium [extracellular] → L-Leucine [cytoplasm] + Sodium [cytoplasm]
   Genes: SLC38A1 or SLC7A3 or SLC3A2 or SLC7A2 or SLC7A1 or SLC6A14 or SLC38A4 or ((SLC6A19) and (CLTRN)) or ((SLC6A19) and (ACE2))

513. Hydrolysis of Leucylleucine, EC 3.4.13
   H2O + Leucylleucine ⇌ 2 L-Leucine  (cytoplasm)
   Genes: LAP3
   Evidence: PMID 1908238
   Note: both pig(E.C. 3.4.11.5) and human (3.4.11.1) amino peptidase have similar amino acid sequence and catalytic properties (PMID: 1908238)

514. Y+Lat2 Utilized Transport
   L-Glutamine [extracellular] + L-Leucine [cytoplasm] + Sodium [extracellular] → L-Glutamine [cytoplasm] + L-Leucine [extracellular] + Sodium [cytoplasm]
   Genes: SLC7A6

515. Y+Lat2 Utilized Transport
   L-Glutamine [cytoplasm] + L-Leucine [extracellular] + Sodium [extracellular] → L-Glutamine [extracellular] + L-Leucine [cytoplasm] + Sodium [cytoplasm]
   Genes: SLC7A6

516. Y+Lat2 Utilized Transport
   L-Glutamine [extracellular] + Sodium [extracellular] + L-Tryptophan [cytoplasm] → L-Glutamine [cytoplasm] + Sodium [cytoplasm] + L-Tryptophan [extracellular]
   Genes: SLC7A6

517. Y+Lat2 Utilized Transport
   L-Glutamine [cytoplasm] + Sodium [extracellular] + L-Proline [extracellular] → L-Glutamine [extracellular] + Sodium [cytoplasm] + L-Proline [cytoplasm]
   Genes: SLC7A6

518. Y+Lat2 Utilized Transport
   L-Glutamine [extracellular] + Sodium [extracellular] + L-Phenylalanine [cytoplasm] → L-Glutamine [cytoplasm] + Sodium [cytoplasm] + L-Phenylalanine [extracellular]
   Genes: SLC7A6

519. Y+Lat2 Utilized Transport
   L-Glutamine [cytoplasm] + Sodium [extracellular] + L-Valine [extracellular] → L-Glutamine [extracellular] + Sodium [cytoplasm] + L-Valine [cytoplasm]
   Genes: SLC7A6

520. Y+Lat2 Utilized Transport
   L-Glutamine [extracellular] + Sodium [extracellular] + L-Tyrosine [cytoplasm] → L-Glutamine [cytoplasm] + Sodium [cytoplasm] + L-Tyrosine [extracellular]
   Genes: SLC7A6

521. Y+Lat2 Utilized Transport
   L-Glutamine [cytoplasm] + L-Homoserine [extracellular] + Sodium [extracellular] → L-Glutamine [extracellular] + L-Homoserine [cytoplasm] + Sodium [cytoplasm]
   Genes: SLC7A6

522. Y+Lat2 Utilized Transport
   L-Glutamine [extracellular] + Sodium [extracellular] + L-Proline [cytoplasm] → L-Glutamine [cytoplasm] + Sodium [cytoplasm] + L-Proline [extracellular]
   Genes: SLC7A6

523. Y+Lat2 Utilized Transport
   L-Glutamine [cytoplasm] + L-Isoleucine [extracellular] + Sodium [extracellular] → L-Glutamine [extracellular] + L-Isoleucine [cytoplasm] + Sodium [cytoplasm]
   Genes: SLC7A6

524. Y+Lat2 Utilized Transport
   L-Glutamine [extracellular] + Sodium [extracellular] + L-Valine [cytoplasm] → L-Glutamine [cytoplasm] + Sodium [cytoplasm] + L-Valine [extracellular]
   Genes: SLC7A6

525. L-Serine/L-Glutamine Na-Dependent Exchange (Ser-L In)
   L-Glutamine [cytoplasm] + Sodium [extracellular] + L-Serine [extracellular] → L-Glutamine [extracellular] + Sodium [cytoplasm] + L-Serine [cytoplasm]
   Genes: SLC1A5
   Evidence: PMID 14530974
   Note: SAB  see Kanai and Hediger 2004 (2003), PMID 14530974

526. Y+Lat2 Utilized Transport
   L-Glutamine [extracellular] + L-Homoserine [cytoplasm] + Sodium [extracellular] → L-Glutamine [cytoplasm] + L-Homoserine [extracellular] + Sodium [cytoplasm]
   Genes: SLC7A6

527. L-Threonine/L-Glutamine Na-Dependent Exchange (Thr-L In)
   L-Glutamine [cytoplasm] + Sodium [extracellular] + L-Threonine [extracellular] → L-Glutamine [extracellular] + Sodium [cytoplasm] + L-Threonine [cytoplasm]
   Genes: SLC1A5
   Evidence: PMID 14530974
   Note: SAB  see Kanai and Hediger 2004 (2003), PMID 14530974

528. Y+Lat2 Utilized Transport
   L-Glutamine [extracellular] + L-Isoleucine [cytoplasm] + Sodium [extracellular] → L-Glutamine [cytoplasm] + L-Isoleucine [extracellular] + Sodium [cytoplasm]
   Genes: SLC7A6

529. Y+Lat2 Utilized Transport
   L-Isoleucine [extracellular] + Sodium [extracellular] + L-Serine [cytoplasm] → L-Isoleucine [cytoplasm] + Sodium [cytoplasm] + L-Serine [extracellular]
   Genes: SLC7A6

530. Y+Lat2 Utilized Transport
   Glycine [extracellular] + L-Isoleucine [cytoplasm] + Sodium [extracellular] → Glycine [cytoplasm] + L-Isoleucine [extracellular] + Sodium [cytoplasm]
   Genes: SLC7A6

531. Y+Lat2 Utilized Transport
   L-Isoleucine [extracellular] + L-Methionine [cytoplasm] + Sodium [extracellular] → L-Isoleucine [cytoplasm] + L-Methionine [extracellular] + Sodium [cytoplasm]
   Genes: SLC7A6

532. Y+Lat2 Utilized Transport
   L-Alanine [extracellular] + L-Isoleucine [cytoplasm] + Sodium [extracellular] → L-Alanine [cytoplasm] + L-Isoleucine [extracellular] + Sodium [cytoplasm]
   Genes: SLC7A6

533. Y+Lat2 Utilized Transport
   L-Isoleucine [extracellular] + Sodium [extracellular] + L-Tryptophan [cytoplasm] → L-Isoleucine [cytoplasm] + Sodium [cytoplasm] + L-Tryptophan [extracellular]
   Genes: SLC7A6

534. Y+Lat2 Utilized Transport
   L-Isoleucine [cytoplasm] + Sodium [extracellular] + L-Serine [extracellular] → L-Isoleucine [extracellular] + Sodium [cytoplasm] + L-Serine [cytoplasm]
   Genes: SLC7A6

535. Y+Lat2 Utilized Transport
   L-Isoleucine [extracellular] + Sodium [extracellular] + L-Phenylalanine [cytoplasm] → L-Isoleucine [cytoplasm] + Sodium [cytoplasm] + L-Phenylalanine [extracellular]
   Genes: SLC7A6

536. Y+Lat2 Utilized Transport
   L-Isoleucine [cytoplasm] + L-Methionine [extracellular] + Sodium [extracellular] → L-Isoleucine [extracellular] + L-Methionine [cytoplasm] + Sodium [cytoplasm]
   Genes: SLC7A6

537. Y+Lat2 Utilized Transport
   L-Isoleucine [extracellular] + Sodium [extracellular] + L-Tyrosine [cytoplasm] → L-Isoleucine [cytoplasm] + Sodium [cytoplasm] + L-Tyrosine [extracellular]
   Genes: SLC7A6

538. Y+Lat2 Utilized Transport
   L-Isoleucine [cytoplasm] + Sodium [extracellular] + L-Tryptophan [extracellular] → L-Isoleucine [extracellular] + Sodium [cytoplasm] + L-Tryptophan [cytoplasm]
   Genes: SLC7A6

539. Y+Lat2 Utilized Transport
   L-Isoleucine [extracellular] + L-Leucine [cytoplasm] + Sodium [extracellular] → L-Isoleucine [cytoplasm] + L-Leucine [extracellular] + Sodium [cytoplasm]
   Genes: SLC7A6

540. Y+Lat2 Utilized Transport
   L-Isoleucine [cytoplasm] + Sodium [extracellular] + L-Phenylalanine [extracellular] → L-Isoleucine [extracellular] + Sodium [cytoplasm] + L-Phenylalanine [cytoplasm]
   Genes: SLC7A6

541. Y+Lat2 Utilized Transport
   L-Isoleucine [extracellular] + Sodium [extracellular] + L-Proline [cytoplasm] → L-Isoleucine [cytoplasm] + Sodium [cytoplasm] + L-Proline [extracellular]
   Genes: SLC7A6

542. Y+Lat2 Utilized Transport
   L-Isoleucine [cytoplasm] + Sodium [extracellular] + L-Tyrosine [extracellular] → L-Isoleucine [extracellular] + Sodium [cytoplasm] + L-Tyrosine [cytoplasm]
   Genes: SLC7A6

543. Y+Lat2 Utilized Transport
   L-Isoleucine [extracellular] + Sodium [extracellular] + L-Valine [cytoplasm] → L-Isoleucine [cytoplasm] + Sodium [cytoplasm] + L-Valine [extracellular]
   Genes: SLC7A6

544. Y+Lat2 Utilized Transport
   L-Cysteine [extracellular] + L-Isoleucine [cytoplasm] + Sodium [extracellular] → L-Cysteine [cytoplasm] + L-Isoleucine [extracellular] + Sodium [cytoplasm]
   Genes: SLC7A6

545. Y+Lat2 Utilized Transport
   L-Isoleucine [extracellular] + Sodium [extracellular] + L-Threonine [cytoplasm] → L-Isoleucine [cytoplasm] + Sodium [cytoplasm] + L-Threonine [extracellular]
   Genes: SLC7A6

546. Y+Lat2 Utilized Transport
   L-Isoleucine [cytoplasm] + L-Leucine [extracellular] + Sodium [extracellular] → L-Isoleucine [extracellular] + L-Leucine [cytoplasm] + Sodium [cytoplasm]
   Genes: SLC7A6

547. Y+Lat2 Utilized Transport
   L-Homoserine [cytoplasm] + L-Isoleucine [extracellular] + Sodium [extracellular] → L-Homoserine [extracellular] + L-Isoleucine [cytoplasm] + Sodium [cytoplasm]
   Genes: SLC7A6

548. Y+Lat2 Utilized Transport
   L-Homoserine [extracellular] + Sodium [extracellular] + L-Serine [cytoplasm] → L-Homoserine [cytoplasm] + Sodium [cytoplasm] + L-Serine [extracellular]
   Genes: SLC7A6

549. Y+Lat2 Utilized Transport
   L-Homoserine [cytoplasm] + Sodium [extracellular] + L-Serine [extracellular] → L-Homoserine [extracellular] + Sodium [cytoplasm] + L-Serine [cytoplasm]
   Genes: SLC7A6

550. Y+Lat2 Utilized Transport
   L-Homoserine [extracellular] + L-Methionine [cytoplasm] + Sodium [extracellular] → L-Homoserine [cytoplasm] + L-Methionine [extracellular] + Sodium [cytoplasm]
   Genes: SLC7A6

551. Y+Lat2 Utilized Transport
   L-Homoserine [cytoplasm] + L-Methionine [extracellular] + Sodium [extracellular] → L-Homoserine [extracellular] + L-Methionine [cytoplasm] + Sodium [cytoplasm]
   Genes: SLC7A6

552. Y+Lat2 Utilized Transport
   L-Homoserine [extracellular] + Sodium [extracellular] + L-Tryptophan [cytoplasm] → L-Homoserine [cytoplasm] + Sodium [cytoplasm] + L-Tryptophan [extracellular]
   Genes: SLC7A6

553. Y+Lat2 Utilized Transport
   L-Homoserine [cytoplasm] + Sodium [extracellular] + L-Tryptophan [extracellular] → L-Homoserine [extracellular] + Sodium [cytoplasm] + L-Tryptophan [cytoplasm]
   Genes: SLC7A6

554. Y+Lat2 Utilized Transport
   L-Homoserine [extracellular] + Sodium [extracellular] + L-Phenylalanine [cytoplasm] → L-Homoserine [cytoplasm] + Sodium [cytoplasm] + L-Phenylalanine [extracellular]
   Genes: SLC7A6

555. Y+Lat2 Utilized Transport
   L-Homoserine [cytoplasm] + Sodium [extracellular] + L-Phenylalanine [extracellular] → L-Homoserine [extracellular] + Sodium [cytoplasm] + L-Phenylalanine [cytoplasm]
   Genes: SLC7A6

556. Y+Lat2 Utilized Transport
   L-Homoserine [extracellular] + Sodium [extracellular] + L-Tyrosine [cytoplasm] → L-Homoserine [cytoplasm] + Sodium [cytoplasm] + L-Tyrosine [extracellular]
   Genes: SLC7A6

557. Y+Lat2 Utilized Transport
   L-Homoserine [cytoplasm] + Sodium [extracellular] + L-Tyrosine [extracellular] → L-Homoserine [extracellular] + Sodium [cytoplasm] + L-Tyrosine [cytoplasm]
   Genes: SLC7A6

558. Y+Lat2 Utilized Transport
   L-Homoserine [extracellular] + L-Leucine [cytoplasm] + Sodium [extracellular] → L-Homoserine [cytoplasm] + L-Leucine [extracellular] + Sodium [cytoplasm]
   Genes: SLC7A6

559. Y+Lat2 Utilized Transport
   L-Homoserine [cytoplasm] + L-Leucine [extracellular] + Sodium [extracellular] → L-Homoserine [extracellular] + L-Leucine [cytoplasm] + Sodium [cytoplasm]
   Genes: SLC7A6

560. Y+Lat2 Utilized Transport
   L-Homoserine [extracellular] + Sodium [extracellular] + L-Proline [cytoplasm] → L-Homoserine [cytoplasm] + Sodium [cytoplasm] + L-Proline [extracellular]
   Genes: SLC7A6

561. Y+Lat2 Utilized Transport
   L-Homoserine [cytoplasm] + Sodium [extracellular] + L-Proline [extracellular] → L-Homoserine [extracellular] + Sodium [cytoplasm] + L-Proline [cytoplasm]
   Genes: SLC7A6

562. Y+Lat2 Utilized Transport
   L-Homoserine [extracellular] + Sodium [extracellular] + L-Valine [cytoplasm] → L-Homoserine [cytoplasm] + Sodium [cytoplasm] + L-Valine [extracellular]
   Genes: SLC7A6

563. Y+Lat2 Utilized Transport
   L-Homoserine [cytoplasm] + Sodium [extracellular] + L-Valine [extracellular] → L-Homoserine [extracellular] + Sodium [cytoplasm] + L-Valine [cytoplasm]
   Genes: SLC7A6

564. Y+Lat2 Utilized Transport
   L-Homoserine [extracellular] + Sodium [extracellular] + L-Threonine [cytoplasm] → L-Homoserine [cytoplasm] + Sodium [cytoplasm] + L-Threonine [extracellular]
   Genes: SLC7A6

565. Y+Lat2 Utilized Transport
   L-Homoserine [cytoplasm] + Sodium [extracellular] + L-Threonine [extracellular] → L-Homoserine [extracellular] + Sodium [cytoplasm] + L-Threonine [cytoplasm]
   Genes: SLC7A6

566. Y+Lat2 Utilized Transport
   L-Homoserine [extracellular] + L-Isoleucine [cytoplasm] + Sodium [extracellular] → L-Homoserine [cytoplasm] + L-Isoleucine [extracellular] + Sodium [cytoplasm]
   Genes: SLC7A6

567. Y+Lat2 Utilized Transport
   L-Isoleucine [extracellular] + L-Lysine [cytoplasm] + Sodium [extracellular] → L-Isoleucine [cytoplasm] + L-Lysine [extracellular] + Sodium [cytoplasm]
   Genes: SLC7A6

568. Y+Lat2 Utilized Transport
   L-Isoleucine [cytoplasm] + Sodium [extracellular] + L-Proline [extracellular] → L-Isoleucine [extracellular] + Sodium [cytoplasm] + L-Proline [cytoplasm]
   Genes: SLC7A6

569. Y+Lat2 Utilized Transport
   L-Arginine [cytoplasm] + L-Isoleucine [extracellular] + Sodium [extracellular] → L-Arginine [extracellular] + L-Isoleucine [cytoplasm] + Sodium [cytoplasm]
   Genes: SLC7A6

570. Y+Lat2 Utilized Transport
   L-Isoleucine [cytoplasm] + Sodium [extracellular] + L-Valine [extracellular] → L-Isoleucine [extracellular] + Sodium [cytoplasm] + L-Valine [cytoplasm]
   Genes: SLC7A6

571. Y+Lat2 Utilized Transport
   L-Isoleucine [extracellular] + Sodium [extracellular] + Ornithine [cytoplasm] → L-Isoleucine [cytoplasm] + Sodium [cytoplasm] + Ornithine [extracellular]
   Genes: SLC7A6

572. Y+Lat2 Utilized Transport
   L-Isoleucine [cytoplasm] + Sodium [extracellular] + L-Threonine [extracellular] → L-Isoleucine [extracellular] + Sodium [cytoplasm] + L-Threonine [cytoplasm]
   Genes: SLC7A6

573. Y+Lat2 Utilized Transport
   L-Histidine [cytoplasm] + L-Isoleucine [extracellular] + Sodium [extracellular] → L-Histidine [extracellular] + L-Isoleucine [cytoplasm] + Sodium [cytoplasm]
   Genes: SLC7A6

574. L-Histidine Transport in via Sodium Symport
   L-Histidine [extracellular] + Sodium [extracellular] → L-Histidine [cytoplasm] + Sodium [cytoplasm]
   Genes: SLC6A14 or SLC38A2